SRR9205698.asm1 (Gibbons-Lab/2021_microbiome_course_data): Pyrimidine catabolism
Organism: an organism or community that the file does not name
5 reactions and 2 genes.
The model file names no subsystems; reactions are grouped by the subsystem or pathway that their identifiers have in BiGG, VMH, KEGG or MetaCyc, so a group may be only a fragment of its pathway.

1. Dihydropyrimidinase (dihydrothymine) (DHPM2), EC 3.5.2.2
   5,6-Dihydrothymine + H2O => 3-Ureidoisobutyrate + H+  (cytosol)
   Genes: k141_1_45

2. Beta-ureidopropionase (D-3-amino-isobutanoate forming) (BUP2)
   3-Ureidoisobutyrate + H2O + 2 H+ => D-3-Amino-isobutanoate + CO2 + Ammonium  (cytosol)

3. Dihydrouracil dehydrogenase (NADP) (DURAD), EC 1.3.1.2
   5,6-dihydrouracil + NADP+ <=> H+ + NADPH + Uracil  (cytosol)
   Genes: k141_1_41

4. Dihydrothymin dehydrogenase (NADP) (DURAD2), EC 1.3.1.2
   5,6-Dihydrothymine + NADP+ <=> H+ + NADPH + Thymine  (cytosol)
   Genes: k141_1_41

5. B-ureidopropionase (UPPN), EC 3.5.1.6
   N-Carbamoyl-beta-alanine + H2O + 2 H+ => Beta-Alanine + CO2 + Ammonium  (cytosol)

Genes: k141_1_45, k141_1_41